Ubiquinone and other terpenoid-quinone biosynthesis in Limosilactobacillus oris
Subsystem of Lactobacillus oris strain J-1 (Tjmoutinho/Lactobacillus), a genome-scale metabolic model of Limosilactobacillus oris. It holds 10 reactions and 11 genes.
The model file names no subsystems; reactions are grouped by the subsystem or pathway that their identifiers have in BiGG, VMH, KEGG or MetaCyc, so a group may be only a fragment of its pathway.

1. L-Tyrosine:2-oxoglutarate aminotransferase (rxn00527_c), EC 2.6.1.1, 2.6.1.5, 2.6.1.57
   2-Oxoglutarate + L-Tyrosine ⇌ L-Glutamate + p-hydroxyphenylpyruvate  (cytosol)
   Genes: (1632_._6_._peg_._1592 or 1632_._6_._peg_._1865 or 1632_._6_._peg_._2757 or 1632_._6_._peg_._2794 or 1632_._6_._peg_._3203) or 1632_._6_._peg_._2757 or 1632_._6_._peg_._3112

2. (1R,6R)-6-hydroxy-2-succinylcyclohexa-2,4-diene-1-carboxylate hydrolyase (2-succinylbenzoate-forming) (rxn02832_c), EC 4.2.1.113
   SHCHC → H2O + Succinylbenzoate  (cytosol)
   Genes: 1632_._6_._peg_._2131

3. O-Succinylbenzoate:CoA ligase (AMP-forming) (rxn02831_c), EC 6.2.1.26
   ATP + CoA + Succinylbenzoate → PPi + AMP + H+ + Succinylbenzoyl-CoA  (cytosol)
   Genes: 1632_._6_._peg_._2905 or 1632_._6_._peg_._3235

4. 4-(2-carboxyphenyl)-4-oxobutanoyl-CoA dehydratase (cyclizing) (rxn05024_c), EC 4.1.3.36
   H+ + Succinylbenzoyl-CoA → H2O + 1,4-Dihydroxy-2-naphthoyl-CoA  (cytosol)
   Genes: 1632_._6_._peg_._2906 or 1632_._6_._peg_._3236

5. S-adenosyl-L-methionine:3-(all-trans-octaprenyl)benzene-1,2-diol 2-O-methyltransferase (rxn03395_c), EC 2.1.1.222
   S-Adenosyl-L-methionine + 2-Octaprenyl-6-hydroxyphenol → S-Adenosyl-homocysteine + H+ + 2-Octaprenyl-6-methoxyphenol  (cytosol)

6. rxn03397_c, EC 2.1.1.201
   S-Adenosyl-L-methionine + 2-Octaprenyl-6-methoxy-1,4-benzoquinone → S-Adenosyl-homocysteine + H+ + 2-Octaprenyl-3-methyl-6-methoxy-1,4-benzoquinone  (cytosol)

7. 2-Octaprenyl-3-methyl-6-methoxy-1,4-benzoquinone ,NADPH2:oxygen oxidoreductase (rxn04139_c), EC 1.14.13.-
   NADPH + O2 + H+ + 2-Octaprenyl-3-methyl-6-methoxy-1,4-benzoquinone → H2O + NADP + 2-Octaprenyl-3-methyl-5-hydroxy-6-methoxy-1,4-benzoquinone  (cytosol)

8. 3-demethylubiquinone-9 3-o-methyltransferase (rxn11946_c), EC 2.1.1.64
   S-Adenosyl-L-methionine + 2-Octaprenyl-3-methyl-5-hydroxy-6-methoxy-1,4-benzoquinone → S-Adenosyl-homocysteine + H+ + Ubiquinone-8  (cytosol)

9. all-trans-octaprenyl-diphosphate:4-hydroxybenzoate 3-octaprenyltransferase (rxn03893_c), EC 2.5.1.-, 2.5.1.39
   4-Hydroxybenzoate + Farnesylfarnesylgeraniol → PPi + H+ + 3-Octaprenyl-4-hydroxybenzoate  (cytosol)

10. 3-octaprenyl-4-hydroxybenzoate carboxy-lyase (rxn03393_c), EC 4.1.1.-
   H+ + 3-Octaprenyl-4-hydroxybenzoate → CO2 + 2-Octaprenylphenol  (cytosol)

Genes: 1632_._6_._peg_._1592, 1632_._6_._peg_._1865, 1632_._6_._peg_._2757, 1632_._6_._peg_._2794, 1632_._6_._peg_._3203, 1632_._6_._peg_._3112, 1632_._6_._peg_._2906, 1632_._6_._peg_._3236, 1632_._6_._peg_._2905, 1632_._6_._peg_._3235, 1632_._6_._peg_._2131